Organism: Bos taurus
Category: Metabolic

Description
A triglyceride (TG, triacylglycerol, TAG, or triacylglyceride) is an ester derived from glycerol and three fatty acids. Triglycerides are the main constituents of body fat in humans and other animals, as well as vegetable fat. They are also present in the blood to enable the bidirectional transference of adipose fat and blood glucose from the liver, and are a major component of human skin oils (Wikipedia). De novo biosynthesis of triglycerides is also known as the phosphatidic acid pathway, and it is mainly associated with the liver and adipose tissue. All membrane-localized enzymes are coloured dark green in the image. First, dihydroxyacetone phosphate (or glycerone phosphate) from glycolysis is used by the cytosolic enzyme glycerol-3-phosphate dehydrogenase [NAD(+)] to synthesize sn-glycerol 3-phosphate. Second, the mitochondrial outer membrane enzyme glycerol-3-phosphate acyltransferase esterifies an acyl-group to the sn-1 position of sn-glycerol 3-phosphate to form 1-acyl-sn-glycerol 3-phosphate (lysophosphatidic acid or LPA). The next three steps are localized to the endoplasmic reticulum membrane. The enzyme 1-acyl-sn-glycerol-3-phosphate acyltransferase converts LPA into phosphatidic acid (1,2-diacyl-sn-glycerol 3-phosphate) by esterifying an acyl-group to the sn-2 position of the glycerol backbone. Next, magnesium-dependent phosphatidate phosphatase catalyzes the conversion of phosphatidic acid into diacylglycerol. Last, the enzyme diacylglycerol O-acyltransferase synthesizes triacylglycerol from diacylglycerol and a fatty acyl-CoA.

Steps
1. NADH + Dihydroxyacetone phosphate + Hydrogen Ion => NAD + Glycerol 3-phosphate; catalysed by Glycerol-3-phosphate dehydrogenase [NAD(+)], cytoplasmic (GPD1)
2. Palmityl-CoA + Glycerol 3-phosphate => Coenzyme A + LPA(16:0/0:0); catalysed by Dihydroxyacetone phosphate acyltransferase (GNPAT)
3. Transport: LPA(16:0/0:0) [Mitochondrial Outer Membrane] => LPA(16:0/0:0) [Endoplasmic Reticulum Membrane]
4. LPA(16:0/0:0) + Stearidonoyl-CoA => Coenzyme A + PA(16:0/18:4(6Z,9Z,12Z,15Z)); catalysed by 1-acyl-sn-glycerol-3-phosphate acyltransferase alpha (AGPAT1)
5. PA(16:0/18:4(6Z,9Z,12Z,15Z)) + Water => DG(16:0/18:4(6Z,9Z,12Z,15Z)/0:0) + Phosphate; catalysed by Lipin 1 (LPIN1)
6. DG(16:0/18:4(6Z,9Z,12Z,15Z)/0:0) + Osbondoyl-CoA => Coenzyme A + TG(16:0/18:4(6Z,9Z,12Z,15Z)/22:5(4Z,7Z,10Z,13Z,16Z)); catalysed by Diacylglycerol O-acyltransferase 1 (DGAT1)

Linked pathways
Glycolysis via Dihydroxyacetone phosphate

Proteins
Glycerol-3-phosphate dehydrogenase [NAD(+)], cytoplasmic (GPD1, Q5EA88); Dihydroxyacetone phosphate acyltransferase (GNPAT, A4IF87); Lipin 1 (LPIN1, E1BPE8); Diacylglycerol O-acyltransferase 1 (DGAT1, Q8MK44); 1-acyl-sn-glycerol-3-phosphate acyltransferase alpha (AGPAT1, Q95JH2)

Metabolites
Coenzyme A; DG(16:0/18:4(6Z,9Z,12Z,15Z)/0:0); Dihydroxyacetone phosphate; Glycerol 3-phosphate; Hydrogen Ion; LPA(16:0/0:0); NAD; NADH; Osbondoyl-CoA; PA(16:0/18:4(6Z,9Z,12Z,15Z)); Palmityl-CoA; Phosphate; Stearidonoyl-CoA; TG(16:0/18:4(6Z,9Z,12Z,15Z)/22:5(4Z,7Z,10Z,13Z,16Z)); Water

Pathway: De Novo Triacylglycerol Biosynthesis TG(16:0/18:4(6Z,9Z,12Z,15Z)/22:5(4Z,7Z,10Z,13Z,16Z)) (SMP0074064, PW075080)